AGORA2 Prevotella intermedia ATCC 25611: CoA synthesis
Organism: Prevotella intermedia ATCC 25611
10 reactions and 8 genes.
Reactions are grouped by the subsystem they have in other AGORA2 strains.

reaction | equation | compartment | EC | gene rule | PMID
acyl-carrier protein synthase | apoprotein + CoA -> acyl carrier protein + H+ + adenosine 3,5-bismonophosphate(4-) | cytoplasm | 2.7.8.7 | g.207239.CDS.483 | -
pantothenate synthase | beta-alanine + ATP + (R)-Pantoate -> AMP + H+ + (R)-Pantothenate + Diphosphate | cytoplasm | 6.3.2.1 | g.207239.CDS.2021 | -
Pantothenate Kinase | ATP + (R)-Pantothenate -> D-4-Phosphopantothenate + ADP + H+ | cytoplasm | 2.7.1.33 | g.207239.CDS.1674 | -
Phosphopantothenate-Cysteine Ligase | D-4-Phosphopantothenate + ATP + L-cysteine -> N-((R)-4-Phosphopantothenoyl)-L-cysteine + AMP + H+ + Diphosphate | cytoplasm | 6.3.2.-, 6.3.2.5 | g.207239.CDS.2024 | -
Phosphopantothenoylcysteine Decarboxylase | N-((R)-4-Phosphopantothenoyl)-L-cysteine + H+ -> CO2 + Pantetheine 4-phosphate | cytoplasm | 4.1.1.36 | g.207239.CDS.2024 and g.207239.CDS.2024 | -
Phosphopantetheine Adenylyltransferase (Ec 2.7.7.3) | ATP + H+ + Pantetheine 4-phosphate -> Dephospho-CoA + Diphosphate | cytoplasm | - | g.207239.CDS.1851 | -
Dephospho Coenzyme A Kinase | ATP + Dephospho-CoA -> ADP + CoA + H+ | cytoplasm | 2.7.1.24 | g.207239.CDS.261 | -
(R)-4-Phosphopantothenate:L-Cysteine Ligase Ec:6.3.2.5 | D-4-Phosphopantothenate + CTP + L-cysteine -> N-((R)-4-Phosphopantothenoyl)-L-cysteine + CMP + H+ + Diphosphate | cytoplasm | 6.3.2.5 | g.207239.CDS.2024 | -
2 dehydropantoate formaldehyde lyase 3 methyl 2 oxobutanoate forming | 2-Dehydropantoate <-> 3-methyl-2-oxobutanoate + formaldehyde | cytoplasm | - | g.207239.CDS.756 | -
3-methyl-2-oxobutanoate hydroxymethyltransferase | 3-methyl-2-oxobutanoate + H2O + 5,10-Methylenetetrahydrofolate -> 2-Dehydropantoate + 5,6,7,8-Tetrahydrofolate | cytoplasm | 2.1.2.11 | g.207239.CDS.1762 or g.207239.CDS.756 | -

Genes: g.207239.CDS.756, g.207239.CDS.483, g.207239.CDS.261, g.207239.CDS.1762, g.207239.CDS.2021, g.207239.CDS.1674, g.207239.CDS.2024, g.207239.CDS.1851